Pseudomonas_aeruginosa_H47921_SEED_model (liaochen1988/Source_code_for_Pseudomonas_Metabolomics_Paper): Tyrosine metabolism
Organism: Pseudomonas aeruginosa
14 reactions and 18 genes.
The model file names no subsystems; reactions are grouped by the subsystem or pathway that their identifiers have in BiGG, VMH, KEGG or MetaCyc, so a group may be only a fragment of its pathway.

1. rxn01203, EC 4.1.2.-
   2,4-Dihydroxyhept-2-enedioate -> Pyruvate + 4-Oxobutanoate  (cytosol_0)
   Genes: fig|287.6621.peg.941

2. Homogentisate:oxygen 1,2-oxidoreductase (decyclizing), EC 1.13.11.5
   O2 + Homogentisate <-> H+ + 4-Maleylacetoacetate  (cytosol_0)
   Genes: fig|287.6621.peg.3490

3. 3-Hydroxyphenylacetate,NADH:oxygen oxidoreductase (3-hydroxylating), EC 1.14.13.3, 1.14.14.9
   NADH + O2 + H+ + 3-Hydroxyphenylacetate -> H2O + NAD + Homoprotocatechuate  (cytosol_0)
   Genes: fig|287.6621.peg.3119 or fig|287.6621.peg.980

4. 3,4-Dihydroxyphenylacetate:oxygen 2,3-oxidoreductase (decyclizing), EC 1.13.11.15
   O2 + Homoprotocatechuate -> H+ + 5-Carboxymethyl-2-hydroxymuconic semialdehyde  (cytosol_0)
   Genes: fig|287.6621.peg.945 or fig|287.6621.peg.945

5. 5-carboxymethyl-2-hydroxymuconic-semialdehyde:NAD+ oxidoreductase, EC 1.1.1.312, 1.2.1.45, 1.2.1.60
   H2O + NAD + 5-Carboxymethyl-2-hydroxymuconic semialdehyde -> NADH + 2 H+ + 5-Carboxymethyl-2-hydroxymuconate  (cytosol_0)
   Genes: fig|287.6621.peg.946

6. 5 Carboxymethyl 2 hydroxymuconate delta2 delta4 2 oxo delta3 isomerase, EC 5.3.3.10
   5-Carboxymethyl-2-hydroxymuconate <-> 5-Carboxy-2-oxohept-3-enedioate  (cytosol_0)
   Genes: fig|287.6621.peg.944

7. 5-Oxopent-3-ene-1,2,5-tricarboxylate carboxy-lyase, EC 4.1.1.68
   H+ + 5-Carboxy-2-oxohept-3-enedioate -> CO2 + 2-Hydroxyhepta-2,4-dienedioate  (cytosol_0)
   Genes: fig|287.6621.peg.948

8. rxn02885, EC 5.3.2.M1, 5.3.3.-
   2-Hydroxyhepta-2,4-dienedioate -> 2-Oxohept-3-enedioate  (cytosol_0)
   Genes: fig|287.6621.peg.947

9. L tyrosine carboxy lyase tyramine forming, EC 4.1.1.25, 4.1.1.28
   H+ + L-Tyrosine -> CO2 + Tyramine  (cytosol_0)
   Genes: fig|287.6621.peg.1452

10. rxn02883, EC 4.2.1.-
   2,4-Dihydroxyhept-2-enedioate -> H2O + 2-Oxohept-3-enedioate  (cytosol_0)
   Genes: fig|287.6621.peg.942

11. 4-hydroxyphenylacetate,NADH:oxygen oxidoreductase (3-hydroxylating), EC 1.14.13.3, 1.14.14.9
   NADH + O2 + H+ + 4-Hydroxyphenylacetate -> H2O + NAD + Homoprotocatechuate  (cytosol_0)
   Genes: fig|287.6621.peg.980 or fig|287.6621.peg.3119

12. 3 4 Dihydroxy L phenylalanine carboxy lyase, EC 4.1.1.25, 4.1.1.28
   H+ + L-Dopa <-> CO2 + Dopamine  (cytosol_0)
   Genes: fig|287.6621.peg.1452

13. Gentisate:oxygen 1,2-oxidoreductase (decyclizing), EC 1.13.11.4
   O2 + Gentisate <-> H+ + Maleylpyruvate  (cytosol_0)
   Genes: fig|287.6621.peg.2899

14. 3,4-Dihydroxyphenylethyleneglycol:NAD+ oxidoreductase, EC 1.1.1.1
   NAD + 3,4-Dihydroxyphenylethyleneglycol <-> NADH + H+ + 3,4-Dihydroxymandelaldehyde  (cytosol_0)
   Genes: fig|287.6621.peg.4440 or fig|287.6621.peg.3310 or fig|287.6621.peg.3471 or fig|287.6621.peg.3099 or fig|287.6621.peg.6039 or fig|287.6621.peg.6289

Genes: fig|287.6621.peg.947, fig|287.6621.peg.941, fig|287.6621.peg.3490, fig|287.6621.peg.944, fig|287.6621.peg.945, fig|287.6621.peg.946, fig|287.6621.peg.3119, fig|287.6621.peg.980, fig|287.6621.peg.1452, fig|287.6621.peg.942, fig|287.6621.peg.2899, fig|287.6621.peg.948, fig|287.6621.peg.4440, fig|287.6621.peg.3310, fig|287.6621.peg.3471, fig|287.6621.peg.3099, fig|287.6621.peg.6039, fig|287.6621.peg.6289